ethylene glycol biosynthesis (engineered) in an organism or community that the file does not name
Subsystem of SRR22360824_bin.17 (ParkinsonLab/Chicken_microbiome), a genome-scale metabolic model of an organism or community that the file does not name. It holds 4 reactions and 2 genes.

reaction | equation | compartment | EC | gene rule | PMID
Ethanol:NADP+ oxidoreductase | NADP + Ethanol ⇌ H+ + Acetaldehyde + NADPH | cytosol | 1.1.1.2 | k141_133874_6000_7235 or k141_41559_54397_53240 | -
Glycerol:NADP+ oxidoreductase | NADP + Glycerol ⇌ H+ + NADPH + D-Glyceraldehyde | cytosol | 1.1.1.2 | k141_133874_6000_7235 or k141_41559_54397_53240 | -
indole-3-ethanol:NADP+ oxidoreductase | NADP + Tryptophol ⇌ H+ + NADPH + Indoleacetaldehyde | cytosol | 1.1.1.2 | k141_133874_6000_7235 or k141_41559_54397_53240 | -
6-Hydroxyhexanoate:NADP+ oxidoreductase | NADP + 6-Hydroxyhexanoate ⇌ H+ + NADPH + 6-Oxohexanoate | cytosol | 1.1.1.2 | k141_133874_6000_7235 or k141_41559_54397_53240 | -